AGORA2 Staphylococcus aureus subsp aureus 091751: Galactose metabolism
Organism: Staphylococcus aureus subsp aureus 091751
9 reactions and 8 genes.

- H2O + Lactose 6-phosphate <-> 6-Phospho-D-galactose + D-glucose in the cytosol. 6-phospho-beta-galactosidase (EC 3.2.1.85), no gene assigned.
- H2O + Lactose 6-phosphate <-> 6-Phospho-D-galactose + beta D-glucose in the cytosol. 6-phospho-beta-galactosidase (EC 3.2.1.85), encoded by S091751_RS06020.
- 6-Phospho-D-galactose <-> D-Tagatose 6-phosphate in the cytosol. galactose-6-phosphate isomerase (EC 5.3.1.26), encoded by S091751_RS05990 or S091751_RS05995.
- Galactitol 1-phosphate + NAD+ <-> H+ + NADH + D-Tagatose 6-phosphate in the cytosol. Galactitol-1-phosphate dehydrogenase (EC 1.1.1.251), encoded by S091751_RS07750.
- ATP + D-Galactose -> ADP + D-galactopyranose 1-phosphate + H+ in the cytosol. Galactokinase (EC 2.7.1.6), no gene assigned.
- D-galactopyranose 1-phosphate + UDPglucose <-> D-Glucose 1-phosphate + UDP-D-galactose(2-) in the cytosol. UDPglucose-Hexose-1-Phosphate Uridylyltransferase (EC 2.7.7.12), no gene assigned.
- D-Glucose 1-phosphate + H+ + UTP <-> Diphosphate + UDPglucose in the cytosol. UTP-Glucose-1-Phosphate Uridylyltransferase (EC 2.7.7.9), encoded by S091751_RS14080.
- UDPglucose <-> UDP-D-galactose(2-) in the cytosol. UDPglucose 4-Epimerase (EC 5.1.3.2), encoded by S091751_RS07990 or S091751_RS07345.
- D-Tagatose 1,6-biphosphate <-> Dihydroxyacetone phosphate + Glyceraldehyde 3-phosphate in the cytosol. Tagatose-bisphosphate aldolase (EC 4.1.2.40), encoded by S091751_RS06005.

Genes: S091751_RS06020, S091751_RS05990, S091751_RS05995, S091751_RS14080, S091751_RS07750, S091751_RS06005, S091751_RS07990, S091751_RS07345